Generated from BioCyc Pathway/Genome Database (SystemsBioinformatics/pub-data): anhydromuropeptides recycling II
Organism: an organism or community that the file does not name
5 reactions and 6 genes.
The model file names no subsystems; reactions are grouped by the subsystem or pathway that their identifiers have in BiGG, VMH, KEGG or MetaCyc, so a group may be only a fragment of its pathway.

1. N-acetylmuramic acid L-alanine amidase, EC 3.5.1.28
   GlcNAc-1,6-anhMurNAc-L-Ala-gamma-D-Glu-DAP-D-Ala + H2O <-> N-acetyl-beta-D-glucosamine-1,6-anhydro-N-acetyl-beta-D-muramate + L-alanyl-gamma-D-glutamyl-meso-2,6-diaminopimeloyl-D-alanine  (CCO-CYTOSOL)
   Genes: BP0246

2. RXN0-5226, EC 3.2.1.52
   N-acetyl-beta-D-glucosamine-1,6-anhydro-N-acetyl-beta-D-muramate + H2O -> N-acetyl-beta-D-glucosamine + 1,6-anhydro-N-acetyl-beta-muramate  (CCO-CYTOSOL)
   Genes: BP2080

3. ATP:1,6-anhydro-N-acetyl-beta-muramate 6-phosphotransferase, EC 2.7.1.170
   1,6-anhydro-N-acetyl-beta-muramate + ATP + H2O <-> H+ + N-acetyl-D-muramate 6-phosphate + ADP  (CCO-CYTOSOL)
   Genes: BP2957

4. L-lysyl-D-alanine carboxypeptidase, EC 3.4.17.13
   L-alanyl-gamma-D-glutamyl-meso-2,6-diaminopimeloyl-D-alanine + H2O -> L-alanyl-gamma-D-glutamyl-meso-diaminopimelate + D-alanine  (CCO-CYTOSOL)
   Genes: (BP1166) or (BP1701)

5. RXN0-2361, EC 6.3.2.45
   UDP-N-acetyl-alpha-D-muramate + L-alanyl-gamma-D-glutamyl-meso-diaminopimelate + ATP -> H+ + UDP-N-acetyl-alpha-D-muramoyl-L-alanyl-gamma-D-glutamyl-meso-2,6-diaminopimelate + ADP + phosphate  (CCO-CYTOSOL)
   Genes: BP3000